Glycerophospholipid metabolism in Staphylococcus aureus subsp. aureus 11819-97
Subsystem of Path2Models BMID000000142212, a genome-scale metabolic model of Staphylococcus aureus subsp. aureus 11819-97. It holds 18 reactions and 17 genes.
The model assigns no subsystems; reactions are grouped by the KEGG pathway of their KEGG reaction, so a group may be only a fragment of its pathway. Arrows are two-way because the pipeline did not curate directions.

1. sn-Glycero-3-phosphoethanolamine glycerophosphohydrolase, EC 3.1.4.2, 3.1.4.46
   H2O + sn-glycero-3-phosphoethanolamine zwitterion <=> H(+) + ethanolamine + sn-glycerol 3-phosphate(2-)  (intracellular)
   Genes: MS7_0031 or MS7_0214 or MS7_0914 or MS7_1077 or MS7_1727

2. acyl-CoA:sn-glycerol-3-phosphate 1-O-acyltransferase, EC 2.3.1.15
   CoA + 1-acyl-sn-glycerol 3-phosphate <=> acyl-CoA + sn-glycerol 3-phosphate(2-)  (intracellular)
   Genes: MS7_1187 or MS7_1311

3. acyl-CoA:1-acyl-sn-glycerol-3-phosphate 2-O-acyltransferase, EC 2.3.1.51
   a 1,2-diacylglycerol-3-phosphate + CoA <=> 1-acyl-sn-glycerol 3-phosphate + acyl-CoA  (intracellular)
   Genes: MS7_1733

4. Phosphatidylglycerol cholinephosphohydrolase, EC 3.1.4.3
   H2O + sn-glycerol 3-phosphate(2-) <=> H(+) + 1,2-diacyl-sn-glycerol + sn-glycerol 3-phosphate(2-)  (intracellular)
   Genes: MS7_2035

5. ATP:1,2-diacylglycerol 3-phosphotransferase, EC 2.7.1.107
   H(+) + a 1,2-diacylglycerol-3-phosphate + ADP <=> ATP + 1,2-diacyl-sn-glycerol  (intracellular)
   Genes: MS7_1586

6. Phosphatidylcholine cholinephosphohydrolase, EC 3.1.4.3
   H(+) + choline phosphate + 1,2-diacyl-sn-glycerol <=> a 1,2-diacyl-sn-glycero-3-phosphocholine + H2O  (intracellular)
   Genes: MS7_2035

7. Phosphatidylethanolamine ethanolaminephosphohydrolase, EC 3.1.4.3
   H2O + sn-glycero-3-phosphoethanolamine zwitterion <=> phosphoethanolamine + 1,2-diacyl-sn-glycerol  (intracellular)
   Genes: MS7_2035

8. 1,2-diacyl-sn-glycerol 3-phosphate phosphohydrolase, EC 3.1.3.4, 3.1.3.81
   1,2-diacyl-sn-glycerol + phosphate <=> a 1,2-diacylglycerol-3-phosphate + H2O  (intracellular)
   Genes: MS7_1586

9. CTP:phosphatidate cytidyltransferase, EC 2.7.7.41
   H(+) + diphosphate(3-) + a CDP-diacylglycerol <=> H(+) + a 1,2-diacylglycerol-3-phosphate + CTP(3-)  (intracellular)
   Genes: MS7_1219

10. CTP:1,2-diacyl-sn-glycerol 3-phosphotransferase, EC 2.7.1.174
   H(+) + a 1,2-diacylglycerol-3-phosphate + CDP <=> 1,2-diacyl-sn-glycerol + CTP(3-)  (intracellular)
   Genes: MS7_1586

11. CTP:sn-glycerol-3-phosphate cytidylyltransferase, EC 2.7.7.39
   H(+) + diphosphate(3-) + CDP-glycerol(2-) <=> H(+) + CTP(3-) + sn-glycerol 3-phosphate(2-)  (intracellular)
   Genes: MS7_0692

12. sn-Glycerol-3-phosphate:NAD+ 2-oxidoreductase, EC 1.1.1.261, 1.1.1.8, 1.1.1.94
   H(+) + NADH(2-) + glycerone phosphate <=> sn-glycerol 3-phosphate(2-) + NAD(+)  (intracellular)
   Genes: MS7_1428

13. sn-Glycerol-3-phosphate:NADP+ 2-oxidoreductase, EC 1.1.1.261, 1.1.1.94
   H(+) + NADPH + glycerone phosphate <=> NADP(+) + sn-glycerol 3-phosphate(2-)  (intracellular)
   Genes: MS7_1428

14. sn-Glycerol-3-phosphate:(acceptor) 2-oxidoreductase, EC 1.1.5.3, 1.1.99.5
   H(+) + sn-glycerol 3-phosphate(2-) + FAD <=> H(+) + FADH2 + glycerone phosphate  (intracellular)
   Genes: MS7_1258

15. sn-Glycero-3-phosphocholine glycerophosphohydrolase, EC 3.1.4.2, 3.1.4.46
   H2O + L-alpha-glycerophosphocholine <=> H(+) + sn-glycerol 3-phosphate(2-) + choline  (intracellular)
   Genes: MS7_0031 or MS7_0214 or MS7_0914 or MS7_1077 or MS7_1727

16. CDP-diacylglycerol:sn-glycerol-3-phosphate 3-phosphatidyltransferase, EC 2.7.8.5
   H(+) + CMP + 3-(3-sn-phosphatidyl)-sn-glycerol 1-phosphate <=> a CDP-diacylglycerol + sn-glycerol 3-phosphate(2-)  (intracellular)
   Genes: MS7_1241

17. CDP-diacylglycerol:phosphatidylglycerol 3-phosphatidyltransferase, EC 2.7.8.-, 2.7.8.5
   H(+) + CMP + a cardiolipin <=> a CDP-diacylglycerol + sn-glycerol 3-phosphate(2-)  (intracellular)
   Genes: MS7_1281 or MS7_2104

18. R07390, EC 2.7.8.-
   alditol + a cardiolipin <=> 2 sn-glycerol 3-phosphate(2-)  (intracellular)
   Genes: MS7_1281 or MS7_2104

Genes: MS7_1733, MS7_1187, MS7_1311, MS7_1586, MS7_2035, MS7_0031, MS7_0214, MS7_0914, MS7_1077, MS7_1727, MS7_1428, MS7_1258, MS7_1219, MS7_0692, MS7_1241, MS7_1281, MS7_2104